One subsystem of blankName (kaist-sbml/BtaSBML2964), a genome-scale metabolic model of Homo sapiens: 66 reactions and 59 genes.

1. ATP:(R)-glycerate 3-phosphotransferase, EC 2.7.1.31
   ATP + glycerate -> 3-phospho-D-glycerate + ADP + H+  (cytosol)
   Genes: GLYCTK
   Evidence: PMID 16753811, 216417, 2537226, 6252205

2. 3-Phospho-D-glycerate:NAD+ 2-oxidoreductase, EC 1.1.1.95
   3-phospho-D-glycerate + NAD+ <-> 3-phosphonooxypyruvate + H+ + NADH  (cytosol)
   Genes: PHGDH or UBAC2
   Evidence: PMID 14645240

3. 3-Phosphoserine:2-oxoglutarate aminotransferase, EC 2.6.1.52
   3-phosphonooxypyruvate + glutamate <-> 3-phosphoserine + AKG  (cytosol)
   Genes: PSAT1
   Evidence: PMID 12633500, 6089514

4. O-phospho-L-serine phosphohydrolase, EC 3.1.3.3
   3-phosphoserine + H2O -> Pi + serine  (cytosol)
   Genes: VPS29 or PSPH
   Evidence: PMID 4307821

5. 5,10-Methylenetetrahydrofolate:glycine hydroxymethyltransferase, EC 2.1.2.1
   serine + THF <-> 5,10-methylene-THF + glycine + H2O  (cytosol)
   Genes: SHMT1
   Evidence: PMID 10762066, 6821365, 8505317

6. S-Adenosyl-L-methionine:glycine N-methyltransferase, EC 2.1.1.20
   glycine + SAM -> H+ + SAH + sarcosine  (cytosol)
   Genes: GNMT
   Evidence: PMID 9597750

7. N,N-dimethylglycine,5,6,7,8-tetrahydrofolate:electron-transferflavoprotein oxidoreductase (demethylating,5,10-methylenetetrahydrofolate-forming), EC 1.5.8.4
   formaldehyde + H+ + NADPH + sarcosine <-> dimethylglycine + H2O + NADP+  (cytosol)
   Genes: PDPR or DMGDH

8. L-Arginine:glycine amidinotransferase, EC 2.1.4.1
   arginine + glycine <-> guanidinoacetate + ornithine  (cytosol)
   Genes: GATM
   Evidence: PMID 15465786, 9148748

9. Formation of Hexanoyl-Glycine, EC 2.3.1.13
   glycine + hexanoyl-CoA -> CoA + H+ + Hexanoyl-Glycine  (cytosol)
   Genes: GLYAT
   Evidence: PMID 500826, 8283379, 22133302, 8725270

10. Formation of Suberyl-Glycine, EC 2.3.1.13
   glycine + Suberyl Coenzyme A -> CoA + H+ + Suberyl-Glycine  (cytosol)
   Genes: GLYAT
   Evidence: PMID 2775902, 947635

11. L-serine ammonia-lyase, EC 4.3.1.17, 4.3.1.19
   serine -> H+ + NH3 + pyruvate  (cytosol)
   Genes: SDS or SDSL or SRR
   Evidence: PMID 4433562

12. L-Serine:pyruvate aminotransferase, EC 2.6.1.51
   pyruvate + serine -> alanine + hydroxypyruvate  (cytosol)
   Genes: AGXT
   Evidence: PMID 10347152, 6469715

13. MAR04199, EC 3.5.1.14
   H2O + N-acetyl-L-alanine <-> acetate + alanine  (cytosol)
   Genes: ABHD14A-ACY1 or ACY1
   Evidence: PMID 9518469

14. MAR04937, EC 2.3.2.2
   alanine + GSH <-> cys-gly + gamma-L-glutamyl-L-alanine  (cytosol)
   Genes: GGT5 or GGT1 or GGTLC2 or GGT7 or GGT2P or GGT6 or GGTLC3
   Evidence: PMID 7892271, 7892271, 7892271, 7892271, 7892271, 7892271, 7892271, 7892271, 7892271, 7892271

15. hydroxypyruvate aldose-ketose-isomerase, EC 5.3.1.22
   hydroxypyruvate -> 2-hydroxy-3-oxopropanoate  (cytosol)
   Genes: HYI

16. L-serine hydro-lyase, EC 4.3.1.17, 4.3.1.19
   serine -> dehydroalanine + H2O  (cytosol)
   Genes: SDS or SDSL or SRR
   Evidence: PMID 4433562

17. 2-aminoacrylate aminohydrolase, EC 4.3.1.17, 4.3.1.19
   dehydroalanine + H2O -> H+ + NH3 + pyruvate  (cytosol)
   Genes: SDS or SDSL or SRR
   Evidence: PMID 15618015, 4156834

18. ATP:(R)-glycerate 3-phosphotransferase, EC 2.7.1.31
   ATP + glycerate -> 3-phospho-D-glycerate + ADP + H+  (mitochondria)
   Genes: GLYCTK
   Evidence: PMID 16753811, 216417, 2537226, 6252205

19. MAR03750, EC 2.3.1.13
   CoA + H+ + isobutyrylglycine <-> glycine + isobutyryl-CoA  (mitochondria)
   Genes: GLYAT or GLYATL2 or GLYATL1
   Evidence: PMID 3707752

20. MAR03771, EC 2.3.1.13
   CoA + H+ + isovalerylglycine <-> glycine + isovaleryl-CoA  (mitochondria)
   Genes: GLYAT or GLYATL2 or GLYATL1
   Evidence: PMID 3707752

21. MAR03772, EC 2.3.1.13
   3-methylcrotonoylglycine + CoA + H+ <-> 3-methylcrotonyl-CoA + glycine  (mitochondria)
   Genes: GLYAT or GLYATL2 or GLYATL1
   Evidence: PMID 657530, 11406611

22. 3-methylbutanoyl-CoA:electron-transfer flavoprotein 2,3-oxidoreductase, EC 1.3.8.5
   3-methylcrotonyl-CoA + FADH2 <-> FAD + isovaleryl-CoA  (mitochondria)
   Genes: ACADSB

23. MAR03782, EC 2.3.1.13
   2-methylbutyryl-CoA + glycine <-> 2-methylbutyrylglycine + CoA + H+  (mitochondria)
   Genes: GLYAT or GLYATL2 or GLYATL1
   Evidence: PMID 3707752

24. Acetyl-CoA:glycine C-acetyltransferase, EC 2.3.1.29
   CoA + L-2-amino-3-oxobutanoic acid <-> acetyl-CoA + glycine  (mitochondria)
   Genes: GCAT

25. MAR03794, EC 2.3.1.1
   CoA + H+ + N-acetyl-L-alanine <-> acetyl-CoA + alanine  (mitochondria)
   Genes: NAGS
   Evidence: PMID 12594532, 12459178

26. Acetylation of Glycine
   acetyl-CoA + glycine -> CoA + H+ + Acetyl-Glycine  (mitochondria)
   Evidence: PMID 24816252

27. Acetylation of Threonine
   acetyl-CoA + threonine -> CoA + H+ + Acetyl-Threonine  (mitochondria)
   Evidence: PMID 24816252

28. Acetylation of Homoserine
   acetyl-CoA + homoserine -> CoA + H+ + Acetylhomoserine  (mitochondria)
   Evidence: PMID 24816252

29. L-Alanine:glyoxylate aminotransferase, EC 2.6.1.44
   alanine + glyoxalate -> glycine + pyruvate  (mitochondria)
   Genes: AGXT2 or AGXT

30. MAR03939, EC 2.3.1.37
   2-amino-3-oxoadipate + CoA <-> glycine + succinyl-CoA  (mitochondria)
   Genes: ALAS1 or ALAS2 or CPNE7
   Evidence: PMID 7592562

31. succinyl-CoA:glycine C-succinyltransferase (decarboxylating), EC 2.3.1.37
   glycine + H+ + succinyl-CoA -> 5-aminolevulinate + CO2 + CoA  (mitochondria)
   Genes: ALAS1 or ALAS2 or CPNE7
   Evidence: PMID 7592562

32. 5,10-Methylenetetrahydrofolate:glycine hydroxymethyltransferase, EC 2.1.2.1
   5,10-methylene-THF + glycine + H2O <-> serine + THF  (mitochondria)
   Genes: SHMT2
   Evidence: PMID 10762066, 6821365, 8505317

33. MAR08434, EC 1.8.1.4, 2.1.2.10
   S-aminomethyldihydrolipoamide + THF -> 5,10-methylene-THF + dihydrolipoamide + H+ + NH3  (mitochondria)
   Genes: DLD and GCSH and AMT and GLDC

34. Dihydrolipoamide:NAD+ oxidoreductase, EC 1.8.1.4, 2.1.2.10
   H+ + lipoamide + NADH <-> dihydrolipoamide + NAD+  (mitochondria)
   Genes: DLD and GCSH and AMT and GLDC
   Evidence: PMID 2643922

35. [protein]-S8-aminomethyldihydrolipoyllysine:tetrahydrofolate aminomethyltransferase (ammonia-forming), EC 1.8.1.4, 2.1.2.10
   S-aminomethyldihydrolipoylprotein + THF -> 5,10-methylene-THF + dihydrolipoylprotein + H+ + NH3  (mitochondria)
   Genes: DLD and GCSH and AMT and GLDC

36. dihydrolipoylprotein:NAD+ oxidoreductase, EC 1.8.1.4, 2.1.2.10
   H+ + lipoylprotein + NADH <-> dihydrolipoylprotein + NAD+  (mitochondria)
   Genes: DLD and GCSH and AMT and GLDC

37. MAR08433, EC 1.8.1.4, 2.1.2.10
   glycine + H+ + lipoamide -> CO2 + S-aminomethyldihydrolipoamide  (mitochondria)
   Genes: DLD and GCSH and AMT and GLDC

38. glycine:lipoylprotein oxidoreductase (decarboxylating and acceptor-aminomethylating), EC 1.4.4.2
   glycine + H+ + lipoylprotein -> CO2 + S-aminomethyldihydrolipoylprotein  (mitochondria)
   Genes: DLD and GCSH and AMT and GLDC

39. Formation of Propionyl-Glycine, EC 2.3.1.13
   glycine + propanoyl-CoA <-> CoA + H+ + Propionyl-Glycine  (mitochondria)
   Genes: GLYAT
   Note: https://www.springer.com/gp/book/9789400957800

40. Formation of Tiglylglycine, EC 2.3.1.13
   glycine + tiglyl-CoA <-> CoA + H+ + Tiglyl Glycine  (mitochondria)
   Genes: GLYAT
   Note: https://www.springer.com/gp/book/9789400957800

41. MAR03752, EC 1.3.8.5
   FADH2 + methacrylyl-CoA <-> FAD + isobutyryl-CoA  (mitochondria)
   Genes: ACADSB

42. MAR03784, EC 1.3.8.5
   2-methylbutyryl-CoA + FAD <-> FADH2 + tiglyl-CoA  (mitochondria)
   Genes: ACADSB

43. sarcosine:oxygen oxidoreductase (demethylating), EC 1.5.3.1, 1.5.99.1
   H2O + O2 + sarcosine -> formaldehyde + glycine + H2O2  (peroxisome)
   Genes: SARDH or PIPOX

44. glycine:oxygen oxidoreductase (deaminating), EC 1.4.3.3
   glycine + H2O + O2 -> glyoxalate + H+ + H2O2 + NH3  (peroxisome)
   Genes: DAO

45. L-Alanine:glyoxylate aminotransferase, EC 2.6.1.44
   alanine + glyoxalate -> glycine + pyruvate  (peroxisome)
   Genes: AGXT

46. L-Serine:pyruvate aminotransferase, EC 2.6.1.51
   pyruvate + serine -> alanine + hydroxypyruvate  (peroxisome)
   Genes: AGXT

47. aminoacetone:oxygen oxidoreductase(deaminating), EC 1.4.3.21
   aminoacetone + H2O + O2 -> H+ + H2O2 + methylglyoxal + NH3  (cytosol)
   Genes: AOC3

48. (R)-Lactaldehyde:NAD+ oxidoreductase, EC 1.1.1.79, 1.1.1.81
   H+ + methylglyoxal + NADH -> D-lactaldehyde + NAD+  (cytosol)
   Genes: GRHPR

49. MAR03860
   H+ + L-2-amino-3-oxobutanoic acid -> aminoacetone + CO2  (mitochondria)

50. MAR04584, EC 2.7.3.2
   ATP + creatine <-> ADP + creatine-phosphate + H+  (cytosol)
   Genes: CKM or CKMT2 or CKB or CKMT1A or CKMT1B

51. MAR04696, EC 1.1.99.1
   choline + NAD+ -> betaine_aldehyde + H+ + NADH  (cytosol)
   Genes: CHDH

52. p-cumic alcohol:NAD+ oxidoreductase, EC 1.2.1.8
   betaine_aldehyde + H2O + NAD+ -> betaine + 2 H+ + NADH  (cytosol)
   Genes: ALDH7A1
   Evidence: PMID 10505788, 7646513

53. Trimethylaminoacetate:L-homosysteine S-methyltransferase, EC 2.1.1.5
   betaine + homocysteine -> dimethylglycine + methionine  (cytosol)
   Genes: BHMT2 or BHMT

54. p-Cumic alcohol:NADP+ oxidoreductase, EC 1.2.1.8
   betaine_aldehyde + H2O + NADP+ -> betaine + 2 H+ + NADPH  (cytosol)
   Genes: ALDH7A1
   Evidence: PMID 10505788, 7646513

55. MAR08439, EC 1.5.8.4
   dimethylglycine + FAD + H2O -> FADH2 + formaldehyde + sarcosine  (mitochondria)
   Genes: DMGDH

56. MAR08441, EC 1.1.99.1
   choline + FAD -> betaine_aldehyde + FADH2  (mitochondria)
   Genes: CHDH

57. p-cumic alcohol:NAD+ oxidoreductase, EC 1.2.1.8
   betaine_aldehyde + H2O + NAD+ -> betaine + 2 H+ + NADH  (mitochondria)
   Genes: ALDH7A1

58. ATP:L-homoserine O-phosphotransferase, EC 2.7.1.39
   ATP + homoserine -> ADP + H+ + O-phospho-L-homoserine  (cytosol)

59. O-phospho-L-homoserine phosphate-lyase (adding water, EC 4.2.3.1
   H2O + O-phospho-L-homoserine -> Pi + threonine  (cytosol)
   Genes: THNSL1

60. L-threonine acetaldehyde-lyase (glycine-forming)
   threonine -> acetaldehyde + glycine  (cytosol)

61. L-threonine ammonia-lyase (2-oxobutanoate-forming), EC 4.3.1.19
   threonine -> 2-oxobutyrate + H+ + NH3  (cytosol)
   Genes: SDS or SDSL

62. MAR08442, EC 1.2.7.2
   2-oxobutyrate + CoA + NAD+ -> CO2 + NADH + propanoyl-CoA  (cytosol)

63. Tetrahydrofolate:L-glutamate gamma-ligase (ADP-forming), EC 6.3.2.17
   6 ATP + 6 glutamate + THF -> 6 ADP + 6 H+ + 6 Pi + THF-hexaglutamate  (cytosol)
   Genes: FPGS
   Evidence: PMID 16859665, 2645826, 2695555, 7027025, 7142207

64. tetrahydropteroyl-poly-gamma-glutamate gamma-glutamylhydrolase, EC 3.4.19.9
   6 H2O + THF-hexaglutamate -> 6 glutamate + THF  (cytosol)
   Genes: GGH
   Evidence: PMID 12909365, 16859665

65. glycolate:NADP+ oxidoreductase, EC 1.1.1.79, 1.1.1.81
   glyoxalate + H+ + NADPH <-> glycolate + NADP+  (cytosol)
   Genes: GRHPR

66. glycolate:oxygen 2-oxidoreductase, EC 1.1.3.15
   glycolate + O2 -> glyoxalate + H2O2  (cytosol)
   Genes: HAO1 or HAO2

Genes: GLYCTK, GLYAT, GLYATL2, GLYATL1, ACADSB, NAGS, PHGDH, UBAC2, PSAT1, VPS29, PSPH, SHMT1, GCAT, SARDH, PIPOX, AOC3, GRHPR, SDS, SDSL, SRR, GNMT, ALAS1, ALAS2, CPNE7, AGXT, ABHD14A-ACY1, ACY1, HYI, GATM, CKM, CKMT2, CKB, CKMT1A, CKMT1B, CHDH, ALDH7A1, BHMT2, BHMT, PDPR, DMGDH, AGXT2, DAO, SHMT2, GGT5, GGT1, GGTLC2, GGT7, GGT2P, GGT6, GGTLC3, FPGS, GGH, DLD, GCSH, AMT, GLDC, HAO1, HAO2, THNSL1

Subsystem: Glycine, serine and threonine metabolism